Psychrobacter_sp_S23_bc19_testmultiplegenomes (TheMEMOLab/SalmonMicrobialGenomeAtlas_SMGA): Valine, leucine and isoleucine degradation
Organism: an organism or community that the file does not name
11 reactions and 16 genes.
The model file names no subsystems; reactions are grouped by the subsystem or pathway that their identifiers have in BiGG, VMH, KEGG or MetaCyc, so a group may be only a fragment of its pathway.

1. acetyl CoA propanoyl CoA 2 C acetyltransferase, EC 2.3.1.16, 2.3.1.9
   Acetyl-CoA + Propanoyl-CoA ⇌ Coenzyme A + 2-Methyl-3-acetoacetyl-CoA  (cytosol)
   Genes: Psychrobacter_sp._S23_bc19__testmultiplegenomes.RAST.CDS.2490 or Psychrobacter_sp._S23_bc19__testmultiplegenomes.RAST.CDS.947 or Psychrobacter_sp._S23_bc19__testmultiplegenomes.RAST.CDS.78 or Psychrobacter_sp._S23_bc19__testmultiplegenomes.RAST.CDS.2029

2. 2S 3S 3 hydroxy 2 methylbutanoyl CoA NAD plus oxidoreductase, EC 1.1.1.178, 1.1.1.35
   Nicotinamide adenine dinucleotide + (S)-3-Hydroxy-2-methylbutyryl-CoA ⇌ H+ + Nicotinamide adenine dinucleotide - reduced + 2-Methyl-3-acetoacetyl-CoA  (cytosol)
   Genes: Psychrobacter_sp._S23_bc19__testmultiplegenomes.RAST.CDS.2028 and (Psychrobacter_sp._S23_bc19__testmultiplegenomes.RAST.CDS.1652 or Psychrobacter_sp._S23_bc19__testmultiplegenomes.RAST.CDS.76 or Psychrobacter_sp._S23_bc19__testmultiplegenomes.RAST.CDS.2028)

3. L Leucine 2 oxoglutarate aminotransferase, EC 2.6.1.42, 2.6.1.6, 2.6.1.67
   2-Oxoglutarate + L-Leucine ⇌ L-Glutamate + 4-Methyl-2-oxopentanoate  (cytosol)
   Genes: Psychrobacter_sp._S23_bc19__testmultiplegenomes.RAST.CDS.1078

4. L Valine 2 oxoglutarate aminotransferase, EC 2.6.1.42, 2.6.1.6
   2-Oxoglutarate + L-Valine ⇌ L-Glutamate + 3-Methyl-2-oxobutanoate  (cytosol)
   Genes: Psychrobacter_sp._S23_bc19__testmultiplegenomes.RAST.CDS.1078

5. L Isoleucine 2 oxoglutarate aminotransferase, EC 2.6.1.42
   2-Oxoglutarate + L-Isoleucine ⇌ L-Glutamate + (S)-3-Methyl-2-oxopentanoate  (cytosol)
   Genes: Psychrobacter_sp._S23_bc19__testmultiplegenomes.RAST.CDS.1078

6. S 3 Hydroxy 3 methylglutaryl CoA hydro lyase trans 3 methylglutaconyl CoA forming, EC 4.2.1.18
   Hydroxymethylglutaryl CoA ⇌ H2O + 3-Methylglutaconyl-CoA  (cytosol)
   Genes: Psychrobacter_sp._S23_bc19__testmultiplegenomes.RAST.CDS.2417

7. 3 methylbutanoyl CoA acceptor 2 3 oxidoreductase, EC 1.3.8.4, 1.3.99.10, 1.3.99.3
   Flavin adenine dinucleotide reduced + 3-Methylbut-2-enoyl-CoA → H+ + Flavin adenine dinucleotide oxidized + Isovaleryl-CoA  (cytosol)
   Genes: Psychrobacter_sp._S23_bc19__testmultiplegenomes.RAST.CDS.2413

8. 3 Methylcrotonoyl CoA carbon dioxide ligase ADP forming, EC 6.4.1.4
   ATP + Bicarbonate + 3-Methylbut-2-enoyl-CoA → H+ + ADP + Phosphate + 3-Methylglutaconyl-CoA  (cytosol)
   Genes: Psychrobacter_sp._S23_bc19__testmultiplegenomes.RAST.CDS.2415 or Psychrobacter_sp._S23_bc19__testmultiplegenomes.RAST.CDS.2418

9. 2S 3S 3 Hydroxy 2 methylbutanoyl CoA hydro liase, EC 4.2.1.17
   (S)-3-Hydroxy-2-methylbutyryl-CoA ⇌ H2O + Trans-2-Methylbut-2-enoyl-CoA  (cytosol)
   Genes: Psychrobacter_sp._S23_bc19__testmultiplegenomes.RAST.CDS.2028 or (Psychrobacter_sp._S23_bc19__testmultiplegenomes.RAST.CDS.1652 or Psychrobacter_sp._S23_bc19__testmultiplegenomes.RAST.CDS.76 or Psychrobacter_sp._S23_bc19__testmultiplegenomes.RAST.CDS.763 or Psychrobacter_sp._S23_bc19__testmultiplegenomes.RAST.CDS.2367 or Psychrobacter_sp._S23_bc19__testmultiplegenomes.RAST.CDS.2870)

10. S 3 Hydroxyisobutyryl CoA hydro lyase, EC 4.2.1.17
   H2O + 2-Methylprop-2-enoyl-CoA ⇌ (S)-3-Hydroxyisobutyryl-CoA  (cytosol)
   Genes: Psychrobacter_sp._S23_bc19__testmultiplegenomes.RAST.CDS.763 or Psychrobacter_sp._S23_bc19__testmultiplegenomes.RAST.CDS.2870 or Psychrobacter_sp._S23_bc19__testmultiplegenomes.RAST.CDS.2367 or Psychrobacter_sp._S23_bc19__testmultiplegenomes.RAST.CDS.76 or Psychrobacter_sp._S23_bc19__testmultiplegenomes.RAST.CDS.1652

11. S 3 Hydroxyisobutyryl CoA hydrolase, EC 3.1.2.4
   H2O + (S)-3-Hydroxyisobutyryl-CoA → H+ + Coenzyme A + 3-Hydroxy-2-methylpropanoate  (cytosol)
   Genes: Psychrobacter_sp._S23_bc19__testmultiplegenomes.RAST.CDS.1540